One subsystem of TorientalisShintoku (maureencarey/paradigm), a genome-scale metabolic model of an organism or community that the file does not name: 13 reactions and 4 genes.
The model file names no subsystems; reactions are grouped by the subsystem or pathway that their identifiers have in BiGG, VMH, KEGG or MetaCyc, so a group may be only a fragment of its pathway.

1. Coniferonic acid:CoA ligase (AMP-forming)
   ATP + Coniferonic acid (18:4(5Z,9Z,12Z,15Z)) + CoA -> AMP + Coniferonyl-coa + H+ + Diphosphate  (cytosol)
   Genes: TOT_010000488-t26_1-p1 or TOT_010001210-t26_1-p1

2. Fatty acid  CoA ligase  tetradecenoate, EC 6.2.1.3
   ATP + CoA + Tetradecenoate (n-C14:1) -> AMP + Diphosphate + Tetradecenoyl-CoA (n-C14:1CoA)  (cytosol)
   Genes: TOT_010000488-t26_1-p1

3. Pinolenic acid:CoA ligase (AMP-forming)
   ATP + CoA + Pinolenic acid (18:3(5Z,9Z,12Z)) -> AMP + Pinolenyl-coa + Diphosphate  (cytosol)
   Genes: TOT_010000488-t26_1-p1 or TOT_010001210-t26_1-p1

4. FAO10
   ATP + 9 CoA + 7 FAD + 8 H2O + 8 NAD+ + Octadecenoate (n-C18:1) -> 9 Acetyl-CoA + AMP + 7 FADH2 + 8 H+ + 8 NADH + Diphosphate  (cytosol)

5. Fatty acid synthase  n C80   lumped reaction, EC 2.3.1.85
   Acetyl-CoA + 8 H+ + 3 Malonyl CoA C24H33N7O19P3S + 6 NADPH -> 3 CO2 + 4 CoA + 2 H2O + 6 NADP+ + Octanoate (n-C8:0)  (cytosol)
   Genes: TOT_010000062-t26_1-p1

6. Fatty acid synthase  n C100, EC 2.3.1.85
   3 H+ + Malonyl CoA C24H33N7O19P3S + 2 NADPH + Octanoate (n-C8:0) -> CO2 + CoA + Decanoate (n-C10:0) + H2O + 2 NADP+  (cytosol)
   Genes: TOT_010000062-t26_1-p1

7. Fatty acid synthase  n C120, EC 2.3.1.85
   Decanoate (n-C10:0) + 3 H+ + Malonyl CoA C24H33N7O19P3S + 2 NADPH -> CO2 + CoA + Dodecanoate (n-C12:0) + H2O + 2 NADP+  (cytosol)
   Genes: TOT_010000062-t26_1-p1

8. Fatty acid synthase  n C140, EC 2.3.1.85
   Dodecanoate (n-C12:0) + 3 H+ + Malonyl CoA C24H33N7O19P3S + 2 NADPH -> CO2 + CoA + H2O + 2 NADP+ + Tetradecanoate (n-C14:0)  (cytosol)
   Genes: TOT_010000062-t26_1-p1

9. Fatty acid synthase  n C160, EC 2.3.1.85
   3 H+ + Malonyl CoA C24H33N7O19P3S + 2 NADPH + Tetradecanoate (n-C14:0) -> CO2 + CoA + H2O + Hexadecanoate (n-C16:0) + 2 NADP+  (cytosol)
   Genes: TOT_010000062-t26_1-p1

10. Fatty acid synthase  n C180, EC 2.3.1.85
   3 H+ + Hexadecanoate (n-C16:0) + Malonyl CoA C24H33N7O19P3S + 2 NADPH -> CO2 + CoA + H2O + 2 NADP+ + Octadecanoate (n-C18:0)  (cytosol)
   Genes: TOT_010000062-t26_1-p1

11. Fatty acid synthase  n C240   lumped reaction
   9 H+ + 3 Malonyl CoA C24H33N7O19P3S + 6 NADPH + Octadecanoate (n-C18:0) -> 3 CO2 + 3 CoA + 3 H2O + 6 NADP+ + Tetracosanoate n C240  (cytosol)
   Genes: TOT_030000211-t26_1-p1

12. Fatty acid synthase  n C260
   3 H+ + Malonyl CoA C24H33N7O19P3S + 2 NADPH + Tetracosanoate n C240 -> CO2 + CoA + H2O + Hexacosanoate n C260 + 2 NADP+  (cytosol)
   Genes: TOT_030000211-t26_1-p1

13. Long-Chain-Fatty-Acid Coenzyme A Ligase
   ATP + CoA + Dodecanoate (n-C12:0) -> AMP + Dodecanoyl-CoA (n-C12:0CoA) + Diphosphate  (cytosol)

Subsystem: Fatty Acid Metabolism